Path2Models BMID000000140409: Biosynthesis of siderophore group nonribosomal peptides
Organism: Shewanella oneidensis (strain MR-1)
3 reactions and 4 genes.
The model assigns no subsystems; reactions are grouped by the KEGG pathway of their KEGG reaction, so a group may be only a fragment of its pathway. Arrows are two-way because the pipeline did not curate directions.

1. chorismate hydroxymutase, EC 5.4.4.2, 5.4.99.6
   chorismate(2-) ⇌ isochorismate(2-)  (intracellular)
   Genes: SO_4713 or MetaCyc_GK2N_9000_MONOMER

2. Isochorismate pyruvate-hydrolase, EC 3.3.2.1
   H2O + isochorismate(2-) ⇌ 2,3-dihydroxy-2,3-dihydrobenzoate + pyruvate  (intracellular)
   Genes: MetaCyc_GK2N_5325_MONOMER or MetaCyc_GK2N_8884_MONOMER

3. 2,3-dihydro-2,3-dihydroxybenzoate:NAD+ oxidoreductase, EC 1.3.1.28
   H(+) + NADH(2-) + 2,3-dihydroxybenzoate ⇌ 2,3-dihydroxy-2,3-dihydrobenzoate + NAD(+)  (intracellular)

Genes: SO_4713, MetaCyc_GK2N_9000_MONOMER, MetaCyc_GK2N_5325_MONOMER, MetaCyc_GK2N_8884_MONOMER